Path2Models BMID000000141936: Phosphonate and phosphinate metabolism
Organism: Propionibacterium acnes TypeIA2 P.acn33
1 reaction and 1 gene.
The model assigns no subsystems; reactions are grouped by the KEGG pathway of their KEGG reaction, so a group may be only a fragment of its pathway. Arrows are two-way because the pipeline did not curate directions.

reaction | equation | compartment | EC | gene rule | PMID
acetyl-CoA:demethylphosphinothricin N-acetyltransferase | H(+) + CoA + N-acetyl demethylphosphinothricin <-> acetyl-CoA(4-) + demethyl-phosphinothricin | intracellular | 2.3.1.- | TIA2EST2_03075 | -